Terpenoid backbone biosynthesis in Gottschalkia acidurici 9a
Subsystem of KBase model GCF_000299355.1, a genome-scale metabolic model of Gottschalkia acidurici 9a. It holds 10 reactions and 8 genes.
The model file names no subsystems; reactions are grouped by the subsystem or pathway that their identifiers have in BiGG, VMH, KEGG or MetaCyc, so a group may be only a fragment of its pathway.

- NADP + 2-C-methyl-D-erythritol4-phosphate <=> NADPH + H+ + 1-deoxy-D-xylulose5-phosphate in the cytosol. 1-Deoxy-D-xylulose-5-phosphate isomeroreductase (EC 1.1.1.267), encoded by CURI_RS07830.
- CTP + 2-C-methyl-D-erythritol4-phosphate <=> PPi + 4--cytidine5-diphospho-2-C-methyl-D-erythritol in the cytosol. CTP: 2-C-Methyl-D-erythritol 4-phosphate cytidylyltransferase (EC 2.7.7.60), encoded by CURI_RS11560.
- ATP + 4--cytidine5-diphospho-2-C-methyl-D-erythritol <=> ADP + H+ + 2-phospho-4--cytidine5-diphospho-2-C-methyl-D-erythritol in the cytosol. ATP:4-(Cytidine 5'-diphospho)-2-C-methyl-D-erythritol 2-phosphotransferase (EC 2.7.1.148), encoded by CURI_RS00735.
- 2-phospho-4--cytidine5-diphospho-2-C-methyl-D-erythritol <=> CMP + 2-C-methyl-D-erythritol2-4-cyclodiphosphate in the cytosol. 2-Phospho-4-(cytidine 5'-diphospho)-2-C-methyl-D-erythritol CMP-lyase (cyclizing) (EC 4.6.1.12), encoded by CURI_RS11540.
- NADH + H+ + 1-Hydroxy-2-methyl-2-butenyl 4-diphosphate => H2O + NAD + Isopentenyldiphosphate in the cytosol. isopentenyl-diphosphate:NAD+ oxidoreductase (EC 1.17.1.2), no gene assigned.
- Isopentenyldiphosphate + Farnesyldiphosphate => PPi + H+ + Geranylgeranyl diphosphate in the cytosol. trans,trans-Farnesyl-diphosphate:isopentenyl-diphosphate farnesyltranstransferase (EC 2.5.1.29), encoded by CURI_RS05070.
- Isopentenyldiphosphate + DMAPP => PPi + H+ + Geranyldiphosphate in the cytosol. Dimethylallyl-diphosphate:isopentenyl-diphosphate (EC 2.5.1.1), encoded by CURI_RS06980.
- Isopentenyldiphosphate + Geranyldiphosphate => PPi + H+ + Farnesyldiphosphate in the cytosol. Geranyl-diphosphate:isopentenyl-diphosphate geranyltrans-transferase (EC 2.5.1.10), encoded by CURI_RS06980.
- 8 Isopentenyldiphosphate + Farnesyldiphosphate <=> 8 PPi + 8 H+ + Bactoprenyl diphosphate in the cytosol. Undecaprenyl diphosphate synthase (EC 2.5.1.31), encoded by CURI_RS05685 and CURI_RS07840.
- NADH + H+ + 1-Hydroxy-2-methyl-2-butenyl 4-diphosphate => H2O + NAD + DMAPP in the cytosol. 1-hydroxy-2-methyl-2-(E)-butenyl 4-diphosphate reductase (dmpp) (EC 1.17.1.2), no gene assigned.

Genes: CURI_RS05070, CURI_RS07830, CURI_RS11540, CURI_RS00735, CURI_RS11560, CURI_RS06980, CURI_RS05685, CURI_RS07840